One subsystem of EMBL GEMs Massilioclostridium coli Marseille P2976, a genome-scale metabolic model of Massilioclostridium coli Marseille P2976: 10 reactions and 9 genes.
The model file names no subsystems; reactions are grouped by the subsystem or pathway that their identifiers have in BiGG, VMH, KEGG or MetaCyc, so a group may be only a fragment of its pathway.

- H2O + N-Formyl-L-glutamate → Formate + L-Glutamate + 2 H+ in the cytosol. N-Formyl-L-glutamate amidohydrolase (EC 3.5.1.68), no gene assigned.
- L-Glutamate + 3-(Imidazol-4-yl)-2-oxopropyl phosphate → 2-Oxoglutarate + L-Histidinol phosphate in the cytosol. Histidinol-phosphate transaminase (EC 2.6.1.9), encoded by WP_069987503.1.
- H2O + L-Histidinol phosphate → L-Histidinol + Phosphate in the cytosol. Histidinol-phosphatase (EC 3.1.3.15), no gene assigned.
- H2O + L-Histidinol + 2 Nicotinamide adenine dinucleotide → 3 H+ + L-Histidine + 2 Nicotinamide adenine dinucleotide - reduced in the cytosol. Histidinol dehydrogenase (EC 1.1.1.23), encoded by WP_069987502.1.
- 1-(5-Phosphoribosyl)-5-[(5-phosphoribosylamino)methylideneamino]imidazole-4-carboxamide ⇌ 5-[(5-phospho-1-deoxyribulos-1-ylamino)methylideneamino]-1-(5-phosphoribosyl)imidazole-4-carboxamide in the cytosol. 1-(5-phosphoribosyl)-5-[(5-phosphoribosylamino)methylideneamino)imidazole-4-carboxamide isomerase (EC 5.3.1.16), encoded by WP_069987506.1.
- L-Glutamine + 5-[(5-phospho-1-deoxyribulos-1-ylamino)methylideneamino]-1-(5-phosphoribosyl)imidazole-4-carboxamide → 5-Amino-1-(5-Phospho-D-ribosyl)imidazole-4-carboxamide + D-erythro-1-(Imidazol-4-yl)glycerol 3-phosphate + L-Glutamate + H+ in the cytosol. Imidazole-glycerol-3-phosphate synthase (EC 4.1.3.-), encoded by WP_069987507.1 or (WP_069987505.1 and WP_069987507.1).
- D-erythro-1-(Imidazol-4-yl)glycerol 3-phosphate → H2O + 3-(Imidazol-4-yl)-2-oxopropyl phosphate in the cytosol. Imidazoleglycerol-phosphate dehydratase (EC 4.2.1.19), encoded by WP_069987504.1.
- ATP + Alpha-D-Ribose 5-phosphate ⇌ AMP + H+ + 5-Phospho-alpha-D-ribose 1-diphosphate in the cytosol. Phosphoribosylpyrophosphate synthetase (EC 2.7.6.1), encoded by WP_069986992.1.
- ATP + 5-Phospho-alpha-D-ribose 1-diphosphate → Diphosphate + 1-(5-Phosphoribosyl)-ATP in the cytosol. ATP phosphoribosyltransferase (EC 2.4.2.17), encoded by WP_069987501.1.
- H2O + 1-(5-Phosphoribosyl)-ATP → H+ + Diphosphate + 1-(5-Phosphoribosyl)-AMP in the cytosol. Phosphoribosyl-ATP pyrophosphatase (EC 3.6.1.31), encoded by WP_069987508.1.

Genes: WP_069987501.1, WP_069987502.1, WP_069987503.1, WP_069987507.1, WP_069987505.1, WP_069987504.1, WP_069987508.1, WP_069987506.1, WP_069986992.1

Subsystem: Histidine metabolism